One subsystem of 1496.3078.PATRIC.KEGGprot.bhi (csbl/cdifficile_diet_interactions), a genome-scale metabolic model of an organism or community that the file does not name: 12 reactions and 20 genes.
The model file names no subsystems; reactions are grouped by the subsystem or pathway that their identifiers have in BiGG, VMH, KEGG or MetaCyc, so a group may be only a fragment of its pathway.
The model names genes by KEGG entries, such as mev:Metev_1605. These are probably homologs, not this organism's own genes.

1. Molybdenum Cofactor Biosynthesis Protein 1, EC 4.1.99.18
   H2O + GTP → 8-amino-2,12,12-trihydroxy-4,4a,5a,6,9,10,11,11a,12,12a-decahydro-[1,3,2]dioxaphosphinino[4',5':5,6]pyrano[3,2-g]pteridine 2-oxide + PPi + H+  (cytosol)
   Genes: mev:Metev_1605 or mfe:Mefer_0915 or psor:RSJ16_11110 or fva:FV113G1_14010 or cale:FDN13_10705 or cdf:CD630_17130

2. Gtp 8,9-Hydrolase, EC 3.5.4.16
   H2O + GTP → Formamidopyrimidine nucleoside triphosphate + H+  (cytosol)
   Genes: ccoc:CCON33237_0885 or cdf:CD630_14490 or fva:FV113G1_34140

3. Formamidopyrimidine Nucleoside Triphosphate Amidohydrolase, EC 3.5.4.16
   H2O + Formamidopyrimidine nucleoside triphosphate ⇌ 2,5-Diaminopyrimidine nucleoside triphosphate + Formate + H+  (cytosol)
   Genes: ccoc:CCON33237_0885 or cdf:CD630_14490 or fva:FV113G1_34140

4. 2,5-Diaminopyrimidine Nucleoside Triphosphate Mutase, EC 3.5.4.16
   2,5-Diaminopyrimidine nucleoside triphosphate ⇌ 2,5-Diamino-6-(5'-triphosphoryl-3',4'-trihydroxy-2'-oxopentyl)- amino-4-oxopyrimidine  (cytosol)
   Genes: ccoc:CCON33237_0885 or cdf:CD630_14490 or fva:FV113G1_34140

5. 2-Amino-4-Hydroxy-6-(Erythro-1,2,3-Trihydroxypropyl) Dihydropteridine Triphosphate Hydrolase, EC 3.5.4.16
   2,5-Diamino-6-(5'-triphosphoryl-3',4'-trihydroxy-2'-oxopentyl)- amino-4-oxopyrimidine → 7,8-Dihydroneopterin 3'-triphosphate + H2O  (cytosol)
   Genes: ccoc:CCON33237_0885 or cdf:CD630_14490 or fva:FV113G1_34140

6. 2-Amino-4-Hydroxy-6-(Erythro-1,2,3-Trihydroxypropyl) Dihydropteridine Triphosphate Phosphohydrolase (Alkaline Optimum), EC 3.1.3.1
   3 H2O + 7,8-Dihydroneopterin 3'-triphosphate → Dihydroneopterin + 3 Phosphate + 2 H+  (cytosol)
   Genes: llm:llmg_1854 or pmo:Pmob_1448

7. Dihydroneopterin Aldolase, EC 4.1.2.25
   Dihydroneopterin ⇌ Glycolaldehyde + 6-hydroxymethyl dihydropterin  (cytosol)
   Genes: cdc:CD196_1323

8. 2-amino-4-hydroxy-6-hydroxymethyldihydropteridine diphosphokinase, EC 2.7.6.3
   6-hydroxymethyl dihydropterin + ATP ⇌ AMP + 2 H+ + 2-Amino-4-hydroxy-6-hydroxymethyl-7-8-dihydropteridinediphosphate  (cytosol)
   Genes: cdf:CD630_14520

9. (2-amino-4-hydroxy-7,8-dihydropteridin-6-yl)methyl-diphosphate:4-aminobenzoate 2-amino-4-hydroxydihydropteridine-6-methenyltransferase, EC 2.5.1.15
   ABEE + 2-Amino-4-hydroxy-6-hydroxymethyl-7-8-dihydropteridinediphosphate → Dihydropteroate + PPi  (cytosol)
   Genes: pdc:CDIF630_01614

10. 7,8-dihydrofolate synthetase, EC 6.3.2.12, 6.3.2.17
   ATP + L-Glutamate + Dihydropteroate → ADP + Phosphate + H+ + Dihydrofolate  (cytosol)
   Genes: erm:EYR00_09860 or cdf:CD630_32530

11. Aminodeoxychorismate Synthase, EC 2.6.1.85
   L-Glutamine + Chorismate ⇌ L-Glutamate + ADC  (cytosol)
   Genes: cdc:CD196_1318 or cdf:CD630_14450

12. Aminodeoxychorismate Lyase, EC 4.1.3.38
   ADC → Pyruvate + H+ + ABEE  (cytosol)
   Genes: cst:CLOST_1762 or cdf:CD630_14470

Subsystem: Folate biosynthesis